Cardiolipin Biosynthesis CL(18:2(9Z,12Z)/22:5(7Z,10Z,13Z,16Z,19Z)/22:6(4Z,7Z,10Z,13Z,16Z,19Z)/18:2(9Z,12Z)) (SMP0095006, PW096027)

Organism: Rattus norvegicus
Category: Metabolic

Summary
Cardiolipin (CL) is an important component of the inner mitochondrial membrane where it constitutes about 20% of the total lipid composition. It is essential for the optimal function of numerous enzymes that are involved in mitochondrial energy metabolism (Wikipedia). Cardiolipin biosynthesis occurs mainly in the mitochondria, but there also exists an alternative synthesis route for CDP-diacylglycerol that takes place in the endoplasmic reticulum. This second route may supplement this pathway. All membrane-localized enzymes are coloured dark green in the image. First, dihydroxyacetone phosphate (or glycerone phosphate) from glycolysis is used by the cytosolic enzyme glycerol-3-phosphate dehydrogenase [NAD(+)] to synthesize sn-glycerol 3-phosphate. Second, the mitochondrial outer membrane enzyme glycerol-3-phosphate acyltransferase esterifies an acyl-group to the sn-1 position of sn-glycerol 3-phosphate to form 1-acyl-sn-glycerol 3-phosphate (lysophosphatidic acid or LPA). Third, the enzyme 1-acyl-sn-glycerol-3-phosphate acyltransferase converts LPA into phosphatidic acid (PA or 1,2-diacyl-sn-glycerol 3-phosphate) by esterifying an acyl-group to the sn-2 position of the glycerol backbone. PA is then transferred to the inner mitochondrial membrane to continue cardiolipin synthesis. Fourth, magnesium-dependent phosphatidate cytidylyltransferase catalyzes the conversion of PA into CDP-diacylglycerol. Fifth, CDP-diacylglycerol--glycerol-3-phosphate 3-phosphatidyltransferase synthesizes phosphatidylglycerophosphate (PGP). Sixth, phosphatidylglycerophosphatase and protein-tyrosine phosphatase dephosphorylates PGP to form phosphatidylglycerol (PG). Last, cardiolipin synthase catalyzes the synthesis of cardiolipin by transferring a phosphatidyl group from a second CDP-diacylglycerol to PG. It requires a divalent metal cation cofactor.

Proteins
Phosphatidate cytidylyltransferase (Cds2, G3V8W2); Phosphatidylglycerophosphatase and protein-tyrosine phosphatase 1 (Ptpmt1, G3V7B6); CDP-diacylglycerol--glycerol-3-phosphate 3-phosphatidyltransferase (Pgs1, D4A5W8); Cardiolipin synthase (CMP-forming) (Crls1, Q5U2V5); Glycerol-3-phosphate dehydrogenase [NAD(+)] (Gpd1l, D3ZAP9); Glycerol-3-phosphate acyltransferase 2, mitochondrial (Gpat2, D3ZI76); 1-acylglycerol-3-phosphate O-acyltransferase 1

Metabolites
CDP-DG(18:2(9Z,12Z)/22:5(7Z,10Z,13Z,16Z,19Z)); CDP-DG(22:6(4Z,7Z,10Z,13Z,16Z,19Z)/18:2(9Z,12Z)); CL(18:2(9Z,12Z)/22:5(7Z,10Z,13Z,16Z,19Z)/22:6(4Z,7Z,10Z,13Z,16Z,19Z)/18:2(9Z,12Z)); Clupanodonoyl-CoA; Coenzyme A; Cytidine monophosphate; Cytidine triphosphate; Dihydroxyacetone phosphate; Glycerol 3-phosphate; Hydrogen Ion; LPA(18:2(9Z,12Z)/0:0); Linoleoyl-CoA; NAD; NADH; PA(18:2(9Z,12Z)/22:5(7Z,10Z,13Z,16Z,19Z)); PG(18:2(9Z,12Z)/22:5(7Z,10Z,13Z,16Z,19Z)); PGP(18:2(9Z,12Z)/22:5(7Z,10Z,13Z,16Z,19Z)); Phosphate; Pyrophosphate; Water

Reactions and transport
1. NADH + Dihydroxyacetone phosphate + Hydrogen Ion => NAD + Glycerol 3-phosphate; enzyme: Glycerol-3-phosphate dehydrogenase [NAD(+)], cytoplasmic (Gpd1l)
2. Linoleoyl-CoA + Glycerol 3-phosphate => Coenzyme A + LPA(18:2(9Z,12Z)/0:0); enzyme: Glycerol-3-phosphate acyltransferase 2, mitochondrial (Gpat2)
3. Clupanodonoyl-CoA + LPA(18:2(9Z,12Z)/0:0) => Coenzyme A + PA(18:2(9Z,12Z)/22:5(7Z,10Z,13Z,16Z,19Z)); enzyme: 1-acylglycerol-3-phosphate O-acyltransferase 1
4. Transport: PA(18:2(9Z,12Z)/22:5(7Z,10Z,13Z,16Z,19Z)) [Mitochondrial Outer Membrane] => PA(18:2(9Z,12Z)/22:5(7Z,10Z,13Z,16Z,19Z)) [Mitochondrial Inner Membrane]
5. PA(18:2(9Z,12Z)/22:5(7Z,10Z,13Z,16Z,19Z)) + Cytidine triphosphate => CDP-DG(18:2(9Z,12Z)/22:5(7Z,10Z,13Z,16Z,19Z)) + Pyrophosphate; enzyme: Phosphatidate cytidylyltransferase (Cds2); EC 2.7.7.41
6. CDP-DG(18:2(9Z,12Z)/22:5(7Z,10Z,13Z,16Z,19Z)) + Glycerol 3-phosphate => Cytidine monophosphate + PGP(18:2(9Z,12Z)/22:5(7Z,10Z,13Z,16Z,19Z)); enzyme: CDP-diacylglycerol--glycerol-3-phosphate 3-phosphatidyltransferase (Pgs1); EC 2.7.8.5
7. Water + PGP(18:2(9Z,12Z)/22:5(7Z,10Z,13Z,16Z,19Z)) => PG(18:2(9Z,12Z)/22:5(7Z,10Z,13Z,16Z,19Z)) + Phosphate; enzyme: Phosphatidylglycerophosphatase and protein-tyrosine phosphatase 1 (Ptpmt1)
8. PG(18:2(9Z,12Z)/22:5(7Z,10Z,13Z,16Z,19Z)) + CDP-DG(22:6(4Z,7Z,10Z,13Z,16Z,19Z)/18:2(9Z,12Z)) => Cytidine monophosphate + CL(18:2(9Z,12Z)/22:5(7Z,10Z,13Z,16Z,19Z)/22:6(4Z,7Z,10Z,13Z,16Z,19Z)/18:2(9Z,12Z)); enzyme: Cardiolipin synthase (CMP-forming) (Crls1)

Linked pathways
Glycolysis via Dihydroxyacetone phosphate